Pathway: Pentose and glucuronate interconversions - Vibrio anguillarum M3
KEGG pathway lag00040
Organism: Vibrio anguillarum M3 (Prokaryotes > Bacteria > other Gammaproteobacteria > Vibrio)
Genes are placed on KEGG's reference pathway by orthology. The organism may not use every step.
Class: Metabolism > Carbohydrate metabolism

Reactions:
UDP-glucose <=> UDP-glucuronate. UDP-glucose + H2O + 2 NAD+ <=> UDP-glucuronate + 2 NADH + 2 H+ (R00286, EC 1.1.1.22). Catalysed by UDPglucose 6-dehydrogenase: N175_02305, N175_10970.
D-Glucose 1-phosphate => UDP-glucose. UTP + D-Glucose 1-phosphate <=> Diphosphate + UDP-glucose (R00289, EC 2.7.7.9). Catalysed by UTP--glucose-1-phosphate uridylyltransferase: N175_14045.
3-Dehydro-L-gulonate 6-phosphate => L-Xylulose 5-phosphate. 3-Dehydro-L-gulonate 6-phosphate + H+ <=> L-Xylulose 5-phosphate + CO2 (R07125, EC 4.1.1.85). Catalysed by 3-dehydro-L-gulonate-6-phosphate decarboxylase: ulaD (N175_17570).
D-Ribulose 5-phosphate <=> D-Xylulose 5-phosphate (R01529, EC 5.1.3.1). Catalysed by ribulose-phosphate 3-epimerase: N175_02855.
D-Ribulose <=> D-Ribulose 5-phosphate. ATP + D-Ribulose <=> ADP + D-Ribulose 5-phosphate (R01526, EC 2.7.1.16). Catalysed by L-ribulokinase: N175_01385.
L-Arabinose <=> L-Ribulose (R01761, EC 5.3.1.4). Catalysed by L-arabinose isomerase: N175_01395.
L-Ribulose <=> L-Ribulose 5-phosphate. ATP + L-Ribulose <=> ADP + L-Ribulose 5-phosphate (R02439, EC 2.7.1.16). Catalysed by L-ribulokinase: N175_01385.
L-Ribulose 5-phosphate <=> L-Xylulose 5-phosphate (R03244, EC 5.1.3.22). Catalysed by L-ribulose-5-phosphate 3-epimerase: N175_17565.
L-Ribulose 5-phosphate <=> D-Xylulose 5-phosphate (R05850, EC 5.1.3.4). Catalysed by L-ribulose-5-phosphate 4-epimerase: sgaE (N175_01390), N175_17580.

Compounds on the reference map, across all species:
Pyruvate; 2-Oxoglutarate; UDP-glucose; D-Glucose 1-phosphate; Glycerone phosphate; Glycerol; UDP-glucuronate; D-Xylose; D-Glucuronate; D-Ribulose 5-phosphate; 2-Dehydro-3-deoxy-D-gluconate; D-Arabinose; D-Xylulose 5-phosphate; L-Arabinose; Glycolaldehyde; D-Ribulose; D-Xylulose; L-Xylulose; D-Galacturonate; Xylitol; 2,5-Dioxopentanoate; Pectate; Ribitol; D-Lyxose; D-Xylonate; L-Ribulose; D-Mannonate; L-Arabitol; D-Tagaturonate; 3-Dehydro-L-gulonate; Pectin; CDP-ribitol; L-Gulonate; D-Altronate; D-Fructuronate; D-Ribitol 5-phosphate; L-Ribulose 5-phosphate; L-Lyxose; D-Arabitol; D-Xylonolactone; Digalacturonate; L-Glyceraldehyde; D-Xylono-1,4-lactone; beta-D-Glucuronoside; L-Xylulose 5-phosphate; 2-Dehydro-3-deoxy-D-xylonate; 5-Dehydro-4-deoxy-D-glucuronate; (4S)-4,6-Dihydroxy-2,5-dioxohexanoate; (4R,5S)-4,5,6-Trihydroxy-2,3-dioxohexanoate; D-Glucuronate 1-phosphate; L-Xylonate; L-Lyxonate; 4-(4-Deoxy-alpha-D-gluc-4-enuronosyl)-D-galacturonate; L-Xylulose 1-phosphate; 3-Dehydro-L-gulonate 6-phosphate; L-Galactonate; 2-Dehydro-3-deoxy-L-galactonate; D-Ribulose 1-phosphate; 4-Deoxy-L-threo-hex-4-enopyranuronate

Related pathways:
Glycolysis / Gluconeogenesis; Citrate cycle (TCA cycle); Pentose phosphate pathway; Galactose metabolism; Ascorbate and aldarate metabolism; Amino sugar and nucleotide sugar metabolism; Glycerolipid metabolism; Inositol phosphate metabolism; Riboflavin metabolism
